One subsystem of Path2Models BMID000000142425, a genome-scale metabolic model of Calothrix sp. PCC 6303: 8 reactions and 8 genes.
The model assigns no subsystems; reactions are grouped by the KEGG pathway of their KEGG reaction, so a group may be only a fragment of its pathway. Arrows are two-way because the pipeline did not curate directions.

reaction | equation | compartment | EC | gene rule | PMID
O3-acetyl-L-serine:hydrogen-sulfide 2-amino-2-carboxyethyltransferase | acetate + L-cysteine zwitterion ⇌ O-acetyl-L-serine zwitterion + hydrogen sulfide | intracellular | 2.5.1.47, 2.5.1.49, 2.5.1.65, 4.2.99.8 | Cal6303_0106 or Cal6303_3925 or Cal6303_4885 | -
acetyl-CoA:L-serine O-acetyltransferase | CoA + O-acetyl-L-serine zwitterion ⇌ acetyl-CoA(4-) + L-serine | intracellular | 2.3.1.30 | Cal6303_0629 or Cal6303_3647 | -
adenosine 3',5'-bisphosphate,sulfite:oxidized-thioredoxin oxidoreductase (3'-phosphoadenosine-5'-phosphosulfate -forming) | H(+) + thioredoxin disulfide + adenosine 3',5'-bisphosphate + HSO(3)(-) ⇌ thioredoxin + 3'-phosphoadenosine-5'-phosphosulfate | intracellular | 1.8.4.8 | Cal6303_1841 | -
3'-Phospho-5'-adenylyl sulfate 3'-phosphohydrolase | H2O + 3'-phosphoadenosine-5'-phosphosulfate ⇌ adenosine 5'-phosphosulfate + phosphate | intracellular | 3.1.3.7 | Cal6303_3213 | -
ATP:sulfate adenylyltransferase | H(+) + ATP + sulfate ⇌ diphosphate(3-) + adenosine 5'-phosphosulfate | intracellular | 2.7.7.4 | Cal6303_4320 | -
ATP:adenylylsulfate 3'-phosphotransferase | H(+) + 3'-phosphoadenosine-5'-phosphosulfate + ADP ⇌ adenosine 5'-phosphosulfate + ATP | intracellular | 2.7.1.25 | Cal6303_3213 | -
ADP:sulfate adenylyltransferase | H(+) + sulfate + ADP ⇌ adenosine 5'-phosphosulfate + phosphate | intracellular | 2.7.7.5 | Cal6303_4320 | -
Adenylylsulfate sulfohydrolase | H2O + adenosine 5'-phosphosulfate ⇌ 2 H(+) + AMP + sulfate | intracellular | 3.6.2.1 | Cal6303_4320 | -

Subsystem: Sulfur metabolism